benzoate biosynthesis II (CoA-independent, non-beta-oxidative) in an organism or community that the file does not name
Subsystem of agita_genomic (mishakula-group/Dechloromonas_agitata_GSM), a genome-scale metabolic model of an organism or community that the file does not name. It holds 6 reactions and 2 genes.

- H2O-c0 + NAD-c0 + p-Hydroxybenzaldehyde-c0 <=> 2 H+-c0 + NADH-c0 + 4-Hydroxybenzoate-c0 in the cytosol. 4-hydroxybenzaldehyde:NAD+ oxidoreductase (EC 1.2.1.28), encoded by NZ_KI912532_1_1338042_1336603 or NZ_KI912532_1_1972421_1970919.
- H2O-c0 + NAD-c0 + Benzaldehyde-c0 <=> 2 H+-c0 + NADH-c0 + Benzoate-c0 in the cytosol. Benzaldehyde:NAD+ oxidoreductase (EC 1.2.1.29), encoded by NZ_KI912532_1_1338042_1336603 or NZ_KI912532_1_1972421_1970919.
- H2O-c0 + NADP-c0 + p-Tolualdehyde-c0 <=> 2 H+-c0 + NADPH-c0 + Toluate-c0 in the cytosol. p-Methylbenzaldehyde:NADP+ oxidoreductase (EC 1.2.1.28), encoded by NZ_KI912532_1_1338042_1336603.
- H2O-c0 + NADP-c0 + o-Tolualdehyde <=> 2 H+-c0 + NADPH-c0 + o-Toluate in the cytosol. rxn03934 (EC 1.2.1.28), encoded by NZ_KI912532_1_1338042_1336603.
- H2O-c0 + NADP-c0 + m-Tolualdehyde-c0 <=> 2 H+-c0 + NADPH-c0 + m-toluate-c0 in the cytosol. rxn03935 (EC 1.2.1.28), encoded by NZ_KI912532_1_1338042_1336603.
- H2O-c0 + NAD-c0 + 3-Hydroxybenzaldehyde <=> 2 H+-c0 + NADH-c0 + 3-Hydroxybenzoate in the cytosol. 3-hydroxybenzaldehyde:NAD+ oxidoreductase (EC 1.2.1.28), encoded by NZ_KI912532_1_1338042_1336603 or NZ_KI912532_1_1972421_1970919.

Genes: NZ_KI912532_1_1338042_1336603, NZ_KI912532_1_1972421_1970919